Alanine, aspartate and glutamate metabolism in an organism or community that the file does not name
Subsystem of GFM_TBhypometabat9906_SEED_model (celawson87/reverseEcology), a genome-scale metabolic model of an organism or community that the file does not name. It holds 3 reactions and 5 genes.
The model file names no subsystems; reactions are grouped by the subsystem or pathway that their identifiers have in BiGG, VMH, KEGG or MetaCyc, so a group may be only a fragment of its pathway.

- L-Aspartate + 2-Oxoglutarate <-> Oxaloacetate + L-Glutamate in the cytosol_0. L-Aspartate:2-oxoglutarate aminotransferase (EC 2.6.1.1), encoded by kb|g.234916.CDS.43 or kb|g.234916.CDS.493.
- ATP + NH3 + L-Glutamate -> H+ + Phosphate + L-Glutamine + ADP in the cytosol_0. L-Glutamate:ammonia ligase (ADP-forming) (EC 6.3.1.2), encoded by kb|g.234916.CDS.357.
- H2O + 4-Oxobutanoate + NAD -> 2 H+ + Succinate + NADH in the cytosol_0. Succinate-semialdehyde:NAD+ oxidoreductase (EC 1.2.1.24), encoded by kb|g.234916.CDS.319 or kb|g.234916.CDS.85.